Arginine and proline metabolism in Thermoplasmatales archaeon BRNA1
Subsystem of Path2Models BMID000000142763, a genome-scale metabolic model of Thermoplasmatales archaeon BRNA1. It holds 26 reactions and 17 genes.
The model assigns no subsystems; reactions are grouped by the KEGG pathway of their KEGG reaction, so a group may be only a fragment of its pathway. Arrows are two-way because the pipeline did not curate directions.

reaction | equation | compartment | EC | gene rule | PMID
2-(Nomega-L-arginino)succinate arginine-lyase (fumarate-forming) | L-argininium(1+) + fumarate(2-) <=> (N(omega)-L-arginino)succinate(1-) | intracellular | 4.3.2.1 | TALC_00627 | -
L-Citrulline:L-aspartate ligase (AMP-forming) | H(+) + diphosphate(3-) + AMP + (N(omega)-L-arginino)succinate(1-) <=> L-citrulline zwitterion + ATP + L-aspartate(1-) | intracellular | 6.3.4.5 | TALC_00628 | -
Carbamoyl-phosphate:L-ornithine carbamoyltransferase | H(+) + L-citrulline zwitterion + phosphate <=> L-ornithinium(1+) + carbamoyl phosphate(2-) | intracellular | 2.1.3.3 | TALC_00466 | -
N2-Acetyl-L-ornithine:L-glutamate N-acetyltransferase | L-ornithinium(1+) + N-acetyl-L-glutamate(2-) <=> N(2)-acetyl-L-ornithine zwitterion + L-glutamate | intracellular | 2.3.1.35 | TALC_00630 | -
N2-Acetyl-L-ornithine:2-oxoglutarate aminotransferase | 2-oxoglutarate + N(2)-acetyl-L-ornithine zwitterion <=> 2-acetamido-5-oxopentanoate + L-glutamate | intracellular | 2.6.1.11 | TALC_00632 | -
N-acetyl-L-glutamate-5-semialdehyde:NADP+ 5-oxidoreductase (phosphrylating) | H(+) + N-acetyl-L-gamma-glutamyl phosphate(3-) + NADPH <=> 2-acetamido-5-oxopentanoate + NADP(+) + phosphate | intracellular | 1.2.1.38 | TALC_00629 | -
L-Glutamate:NADP+ oxidoreductase (deaminating) | H2O + NADP(+) + L-glutamate <=> H(+) + NH4(+) + 2-oxoglutarate + NADPH | intracellular | 1.4.1.13, 1.4.1.2, 1.4.1.3, 1.4.1.4 | TALC_01422 or TALC_00175 or TALC_00438 | -
L-erythro-4-hydroxyglutamate:2-oxoglutarate aminotransferase | 2-oxoglutarate + 4-hydroxy-L-glutamate(1-) <=> L-glutamate + D-4-hydroxy-2-oxoglutarate | intracellular | 2.6.1.1, 2.6.1.23 | TALC_00175 or TALC_00438 | -
D-Aspartate:2-oxoglutarate aminotransferase | 4-hydroxy-L-glutamate(1-) + oxaloacetate <=> D-4-hydroxy-2-oxoglutarate + D-aspartate(1-) | intracellular | 2.6.1.21 | TALC_00175 or TALC_00438 | -
L-Glutamate:ammonia ligase (ADP-forming) | H(+) + L-glutamine zwitterion + ADP + phosphate <=> NH4(+) + ATP + L-glutamate | intracellular | 6.3.1.2 | TALC_01482 | -
acetyl-CoA:L-glutamate N-acetyltransferase | H(+) + CoA + N-acetyl-L-glutamate(2-) <=> acetyl-CoA(4-) + L-glutamate | intracellular | 2.1.4.1, 2.3.1.1 | TALC_00630 | -
ATP:L-glutamate 5-phosphotransferase | ATP + L-glutamate <=> L-gamma-glutamyl phosphate(2-) + ADP | intracellular | 2.7.2.11 | TALC_01467 | -
L-glutamate-5-semialdehyde:NADP+ 5-oxidoreductase (phosphorylating) | H(+) + L-gamma-glutamyl phosphate(2-) + NADPH <=> L-glutamic 5-semialdehyde zwitterion + NADP(+) + phosphate | intracellular | 1.2.1.41 | TALC_01468 | -
L-Proline:NADP+ 5-oxidoreductase | 2 H(+) + (S)-1-pyrroline-5-carboxylate + NADPH <=> L-proline + NADP(+) | intracellular | 1.5.1.2 | TALC_00208 | -
trans-4-Hydroxy-L-proline:NADP+ 5-oxidoreductase | H(+) + H(+) + NADPH + 1-pyrroline-3-hydroxy-5-carboxylate <=> NADP(+) + trans-4-hydroxy-L-proline zwitterion | intracellular | 1.5.1.12, 1.5.1.2 | TALC_00208 | -
trans-4-Hydroxy-L-proline:NAD+ 5-oxidoreductase | H(+) + H(+) + NADH(2-) + 1-pyrroline-3-hydroxy-5-carboxylate <=> NAD(+) + trans-4-hydroxy-L-proline zwitterion | intracellular | 1.5.1.12, 1.5.1.2 | TALC_00208 | -
trans-4-Hydroxy-L-proline:(acceptor) oxidoreductase | H(+) + FADH2 + 1-pyrroline-3-hydroxy-5-carboxylate <=> trans-4-hydroxy-L-proline zwitterion + FAD | intracellular | 1.5.-.-, 1.5.1.12, 1.5.99.8 | TALC_00208 | -
L-Proline:NAD+ 5-oxidoreductase | H(+) + H(+) + NADH(2-) + (S)-1-pyrroline-5-carboxylate <=> L-proline + NAD(+) | intracellular | 1.5.1.2, 1.5.99.8 | TALC_00208 | -
L-glutamate:NAD+ oxidoreductase (deaminating) | H2O + NAD(+) + L-glutamate <=> H(+) + NADH(2-) + NH4(+) + 2-oxoglutarate | intracellular | 1.4.1.2, 1.4.1.3, 1.4.1.4 | TALC_01422 or TALC_00175 or TALC_00438 | -
L-Glutamine amidohydrolase | H2O + L-glutamine zwitterion <=> NH4(+) + L-glutamate | intracellular | 1.4.1.13, 1.4.7.1, 3.5.1.2, 3.5.1.38, 4.3.3.6, 6.3.5.4, 6.3.5.5 | TALC_01482 | -
R00135 | H2O + a peptide <=> L-proline + a peptide | intracellular | 3.4.11.5 | TALC_00772 | -
L-proline:(acceptor) oxidoreductase | H(+) + AH2 + (S)-1-pyrroline-5-carboxylate <=> L-proline + an oxidized electron acceptor | intracellular | 1.5.99.8 | TALC_00208 | -
N2-Acetyl-L-ornithine amidohydrolase | H2O + N(2)-acetyl-L-ornithine zwitterion <=> L-ornithinium(1+) + acetate | intracellular | 3.5.1.14, 3.5.1.16 | TALC_00630 | -
ATP:N-acetyl-L-glutamate 5-phosphotransferase | ATP + N-acetyl-L-glutamate(2-) <=> N-acetyl-L-gamma-glutamyl phosphate(3-) + ADP | intracellular | 2.7.2.8 | TALC_00631 | -
L-arginine carboxy-lyase (agmatine-forming) | H(+) + L-argininium(1+) <=> CO(2) + agmatinium(2+) | intracellular | 4.1.1.19 | TALC_01282 | -
Agmatine amidinohydrolase | H2O + agmatinium(2+) <=> urea + putrescine | intracellular | 3.5.3.11 | TALC_00243 | -